One subsystem of Sphingomonas_sp_MAG_01_testmultiplegenomes (TheMEMOLab/SalmonMicrobialGenomeAtlas_SMGA), a genome-scale metabolic model of an organism or community that the file does not name: 57 reactions and 41 genes.
The model file names no subsystems; reactions are grouped by the subsystem or pathway that their identifiers have in BiGG, VMH, KEGG or MetaCyc, so a group may be only a fragment of its pathway.

1. ATP diphosphohydrolase diphosphate forming, EC 3.6.1.8
   ATP + H2O -> 2 H+ + Diphosphate + AMP  (cytosol)
   Genes: Sphingomonas_sp._MAG_01__testmultiplegenomes.RAST.CDS.127

2. ATP AMP phosphotransferase, EC 2.7.4.3
   ATP + H+ + AMP <-> 2 ADP  (cytosol)
   Genes: Sphingomonas_sp._MAG_01__testmultiplegenomes.RAST.CDS.315

3. AMP phosphoribohydrolase, EC 3.2.2.4
   H2O + AMP <-> Alpha-D-Ribose 5-phosphate + Adenine  (cytosol)
   Genes: Sphingomonas_sp._MAG_01__testmultiplegenomes.RAST.CDS.2839

4. AMP diphosphate phospho D ribosyltransferase, EC 2.4.2.7, 2.4.2.8
   Adenine + 5-Phospho-alpha-D-ribose 1-diphosphate -> H+ + Diphosphate + AMP  (cytosol)
   Genes: Sphingomonas_sp._MAG_01__testmultiplegenomes.RAST.CDS.2879

5. adenosine 3 5 phosphate 5 nucleotidohydrolase, EC 3.1.4.17, 3.1.4.53
   H2O + CAMP <-> H+ + AMP  (cytosol)
   Genes: Sphingomonas_sp._MAG_01__testmultiplegenomes.RAST.CDS.3891

6. ATP GDP phosphotransferase, EC 2.7.4.6
   ATP + GDP <-> ADP + GTP  (cytosol)
   Genes: Sphingomonas_sp._MAG_01__testmultiplegenomes.RAST.CDS.729

7. GTP phosphohydrolase, EC 3.6.1.15, 3.6.1.5, 3.6.5.1
   H2O + GTP -> H+ + Phosphate + GDP  (cytosol)
   Genes: Sphingomonas_sp._MAG_01__testmultiplegenomes.RAST.CDS.2678

8. guanosine 3 5 bisdiphosphate 3 diphosphohydrolase, EC 3.1.7.2
   H2O + Guanosine 3',5'-bis(diphosphate) -> Diphosphate + GDP  (cytosol)
   Genes: Sphingomonas_sp._MAG_01__testmultiplegenomes.RAST.CDS.1239

9. GTP diphosphohydrolase diphosphate forming, EC 3.6.1.19, 3.6.1.8
   H2O + GTP -> 2 H+ + Diphosphate + GMP  (cytosol)
   Genes: Sphingomonas_sp._MAG_01__testmultiplegenomes.RAST.CDS.127

10. Guanosine 5 monophosphate phosphohydrolase, EC 3.1.3.5
   H2O + GMP -> Phosphate + Guanosine  (cytosol)
   Genes: Sphingomonas_sp._MAG_01__testmultiplegenomes.RAST.CDS.1505 or Sphingomonas_sp._MAG_01__testmultiplegenomes.RAST.CDS.3535

11. ATP GTP 3 diphosphotransferase, EC 2.7.6.5
   ATP + GTP -> 2 H+ + AMP + Guanosine 3'-diphosphate 5'-triphosphate  (cytosol)
   Genes: Sphingomonas_sp._MAG_01__testmultiplegenomes.RAST.CDS.1239

12. GTP pyruvate 2 O phosphotransferase, EC 2.7.1.40
   Pyruvate + GTP -> H+ + Phosphoenolpyruvate + GDP  (cytosol)
   Genes: Sphingomonas_sp._MAG_01__testmultiplegenomes.RAST.CDS.3020

13. dATP pyruvate 2 O phosphotransferase, EC 2.7.1.40
   Pyruvate + DATP <-> H+ + Phosphoenolpyruvate + DADP  (cytosol)
   Genes: Sphingomonas_sp._MAG_01__testmultiplegenomes.RAST.CDS.3020

14. ATP dADP phosphotransferase, EC 2.7.4.6
   ATP + DADP <-> ADP + DATP  (cytosol)
   Genes: Sphingomonas_sp._MAG_01__testmultiplegenomes.RAST.CDS.729

15. ATP dAMP phosphotransferase, EC 2.7.4.11, 2.7.4.3
   ATP + H+ + DAMP <-> ADP + DADP  (cytosol)
   Genes: Sphingomonas_sp._MAG_01__testmultiplegenomes.RAST.CDS.315

16. dGTP pyruvate 2 O phosphotransferase, EC 2.7.1.40
   Pyruvate + DGTP <-> H+ + Phosphoenolpyruvate + DGDP  (cytosol)
   Genes: Sphingomonas_sp._MAG_01__testmultiplegenomes.RAST.CDS.3020

17. ATP dGDP phosphotransferase, EC 2.7.4.6
   ATP + DGDP <-> ADP + DGTP  (cytosol)
   Genes: Sphingomonas_sp._MAG_01__testmultiplegenomes.RAST.CDS.729

18. 2 Deoxyguanosine 5 triphosphate diphosphohydrolase, EC 3.6.1.-, 3.6.1.19
   H2O + DGTP -> 2 H+ + Diphosphate + DGMP  (cytosol)
   Genes: Sphingomonas_sp._MAG_01__testmultiplegenomes.RAST.CDS.127

19. 2 Deoxyguanosine 5 monophosphate phosphohydrolase, EC 3.1.3.5
   H2O + DGMP -> Phosphate + Deoxyguanosine  (cytosol)
   Genes: Sphingomonas_sp._MAG_01__testmultiplegenomes.RAST.CDS.3535 or Sphingomonas_sp._MAG_01__testmultiplegenomes.RAST.CDS.1505

20. dGTP triphosphohydrolase, EC 3.1.5.1
   H2O + DGTP <-> Inorganic triphosphate + Deoxyguanosine  (cytosol)
   Genes: Sphingomonas_sp._MAG_01__testmultiplegenomes.RAST.CDS.1762

21. ATP sulfate adenylyltransferase, EC 2.7.7.4
   ATP + Sulfate <-> Diphosphate + Adenosine 5'-phosphosulfate  (cytosol)
   Genes: Sphingomonas_sp._MAG_01__testmultiplegenomes.RAST.CDS.3052 or (Sphingomonas_sp._MAG_01__testmultiplegenomes.RAST.CDS.3053 or Sphingomonas_sp._MAG_01__testmultiplegenomes.RAST.CDS.1869)

22. ATP adenylylsulfate 3 phosphotransferase, EC 2.7.1.25
   ATP + Adenosine 5'-phosphosulfate -> H+ + ADP + 3'-Phosphoadenylyl sulfate  (cytosol)
   Genes: Sphingomonas_sp._MAG_01__testmultiplegenomes.RAST.CDS.1869 or Sphingomonas_sp._MAG_01__testmultiplegenomes.RAST.CDS.3053

23. ATP IDP phosphotransferase, EC 2.7.4.6
   ATP + IDP <-> ADP + ITP  (cytosol)
   Genes: Sphingomonas_sp._MAG_01__testmultiplegenomes.RAST.CDS.729

24. Inosine 5 triphosphate pyrophosphohydrolase, EC 3.6.1.-, 3.6.1.19, 3.6.1.8
   H2O + ITP -> 2 H+ + Diphosphate + IMP  (cytosol)
   Genes: Sphingomonas_sp._MAG_01__testmultiplegenomes.RAST.CDS.3159

25. Inosine 5 monophosphate phosphohydrolase, EC 3.1.3.5, 3.1.3.99
   H2O + IMP -> Phosphate + Inosine  (cytosol)
   Genes: Sphingomonas_sp._MAG_01__testmultiplegenomes.RAST.CDS.1505 or Sphingomonas_sp._MAG_01__testmultiplegenomes.RAST.CDS.3535

26. IMP 1 2 hydrolase decyclizing, EC 2.1.2.3, 3.5.4.10
   H2O + IMP <-> 5-Formamido-1-(5-phospho-D-ribosyl)imidazole-4-carboxamide  (cytosol)
   Genes: Sphingomonas_sp._MAG_01__testmultiplegenomes.RAST.CDS.2341

27. 10 Formyltetrahydrofolate 5 phosphoribosyl 5 amino 4 imidazolecarboxamide formyltransferase, EC 2.1.2.3
   10-Formyltetrahydrofolate + 5-Amino-1-(5-Phospho-D-ribosyl)imidazole-4-carboxamide <-> 5,6,7,8-Tetrahydrofolate + 5-Formamido-1-(5-phospho-D-ribosyl)imidazole-4-carboxamide  (cytosol)
   Genes: Sphingomonas_sp._MAG_01__testmultiplegenomes.RAST.CDS.2341

28. 10 Formyltetrahydrofolate 5 phosphoribosylglycinamide formyltransferase, EC 2.1.2.2
   10-Formyltetrahydrofolate + N1-(5-Phospho-D-ribosyl)glycinamide <-> H+ + 5,6,7,8-Tetrahydrofolate + N2-Formyl-N1-(5-phospho-D-ribosyl)glycinamide  (cytosol)
   Genes: Sphingomonas_sp._MAG_01__testmultiplegenomes.RAST.CDS.3540

29. 5 Phosphoribosylformylglycinamide L glutamine amido ligase ADP forming, EC 6.3.5.3
   ATP + H2O + L-Glutamine + N2-Formyl-N1-(5-phospho-D-ribosyl)glycinamide -> H+ + ADP + Phosphate + L-Glutamate + 2-(Formamido)-N1-(5-phospho-D-ribosyl)acetamidine  (cytosol)
   Genes: Sphingomonas_sp._MAG_01__testmultiplegenomes.RAST.CDS.2729 and Sphingomonas_sp._MAG_01__testmultiplegenomes.RAST.CDS.2728 and Sphingomonas_sp._MAG_01__testmultiplegenomes.RAST.CDS.2335

30. 2 Formamido N1 5 phosphoribosylacetamidine cyclo ligase ADP forming, EC 6.3.3.1
   ATP + 2-(Formamido)-N1-(5-phospho-D-ribosyl)acetamidine -> H+ + ADP + Phosphate + 5-amino-1-(5-phospho-D-ribosyl)imidazole  (cytosol)
   Genes: Sphingomonas_sp._MAG_01__testmultiplegenomes.RAST.CDS.3539

31. 5 amino 1 5 phospho D ribosylimidazole carbon dioxide ligase ADP forming, EC 6.3.4.18
   ATP + Bicarbonate + 5-amino-1-(5-phospho-D-ribosyl)imidazole -> H+ + ADP + Phosphate + 5-phosphoribosyl-5-carboxyaminoimidazole  (cytosol)
   Genes: Sphingomonas_sp._MAG_01__testmultiplegenomes.RAST.CDS.1566

32. 5 carboxyamino 1 5 phospho D ribosylimidazole carboxymutase, EC 5.4.99.18
   5-phosphoribosyl-5-carboxyaminoimidazole <-> 5-amino-1-(5-phospho-D-ribosyl)imidazole-4-carboxylate  (cytosol)
   Genes: Sphingomonas_sp._MAG_01__testmultiplegenomes.RAST.CDS.1567

33. 1 5 Phosphoribosyl 5 amino 4 carboxyimidazole L aspartate ligase ADP forming, EC 6.3.2.6
   ATP + L-Aspartate + 5-amino-1-(5-phospho-D-ribosyl)imidazole-4-carboxylate -> H+ + ADP + Phosphate + (S)-2-[5-Amino-1-(5-phospho-D-ribosyl)imidazole-4-carboxamido]succinate  (cytosol)
   Genes: Sphingomonas_sp._MAG_01__testmultiplegenomes.RAST.CDS.2727

34. 1 5 Phosphoribosyl 5 amino 4 N succinocarboxamide imidazole AMP lyase, EC 4.3.2.2
   (S)-2-[5-Amino-1-(5-phospho-D-ribosyl)imidazole-4-carboxamido]succinate <-> H+ + Fumarate + 5-Amino-1-(5-Phospho-D-ribosyl)imidazole-4-carboxamide  (cytosol)
   Genes: Sphingomonas_sp._MAG_01__testmultiplegenomes.RAST.CDS.2633

35. 1 5 Phosphoribosyl 5 amino 4 imidazolecarboxamide pyrophosphate phosphoribosyltransferase, EC 2.4.2.7
   H+ + Diphosphate + 5-Amino-1-(5-Phospho-D-ribosyl)imidazole-4-carboxamide <-> 5-Phospho-alpha-D-ribose 1-diphosphate + 5a4icamide  (cytosol)
   Genes: Sphingomonas_sp._MAG_01__testmultiplegenomes.RAST.CDS.2879

36. 5 phosphoribosylamine diphosphate phospho alpha D ribosyltransferase glutamate amidating, EC 2.4.2.14
   H2O + L-Glutamine + 5-Phospho-alpha-D-ribose 1-diphosphate -> H+ + Diphosphate + L-Glutamate + 5-Phospho-beta-D-ribosylamine  (cytosol)
   Genes: Sphingomonas_sp._MAG_01__testmultiplegenomes.RAST.CDS.2562

37. 5 Phospho D ribosylamine glycine ligase ADP forming, EC 6.3.4.13
   ATP + Glycine + 5-Phospho-beta-D-ribosylamine -> H+ + ADP + Phosphate + N1-(5-Phospho-D-ribosyl)glycinamide  (cytosol)
   Genes: Sphingomonas_sp._MAG_01__testmultiplegenomes.RAST.CDS.3060

38. GMP diphosphate 5 phospho alpha D ribosyltransferase, EC 2.4.2.22, 2.4.2.7, 2.4.2.8
   5-Phospho-alpha-D-ribose 1-diphosphate + Guanine -> H+ + Diphosphate + GMP  (cytosol)
   Genes: Sphingomonas_sp._MAG_01__testmultiplegenomes.RAST.CDS.1856

39. XMP pyrophosphate phosphoribosyltransferase, EC 2.4.2.22, 2.4.2.8
   5-Phospho-alpha-D-ribose 1-diphosphate + Xanthine -> H+ + Diphosphate + Xanthosine 5'-phosphate  (cytosol)
   Genes: Sphingomonas_sp._MAG_01__testmultiplegenomes.RAST.CDS.1856

40. IMP NAD plus oxidoreductase, EC 1.1.1.205
   H2O + NAD+ + IMP <-> H+ + NADH + Xanthosine 5'-phosphate  (cytosol)
   Genes: Sphingomonas_sp._MAG_01__testmultiplegenomes.RAST.CDS.1373

41. Xanthosine 5 phosphate L glutamine amido ligase AMP forming, EC 6.3.5.2
   ATP + H2O + L-Glutamine + Xanthosine 5'-phosphate -> 3 H+ + Diphosphate + AMP + L-Glutamate + GMP  (cytosol)
   Genes: Sphingomonas_sp._MAG_01__testmultiplegenomes.RAST.CDS.851 or Sphingomonas_sp._MAG_01__testmultiplegenomes.RAST.CDS.851 or Sphingomonas_sp._MAG_01__testmultiplegenomes.RAST.CDS.3115

42. Xanthosine 5 phosphate phosphohydrolase, EC 3.1.3.5
   H2O + Xanthosine 5'-phosphate -> Phosphate + Xanthosine  (cytosol)
   Genes: Sphingomonas_sp._MAG_01__testmultiplegenomes.RAST.CDS.1505 or Sphingomonas_sp._MAG_01__testmultiplegenomes.RAST.CDS.3535

43. N6 1 2 dicarboxyethylAMP AMP lyase fumarate forming, EC 4.3.2.2
   N6-(1,2-Dicarboxyethyl)-AMP <-> AMP + Fumarate  (cytosol)
   Genes: Sphingomonas_sp._MAG_01__testmultiplegenomes.RAST.CDS.2633 or Sphingomonas_sp._MAG_01__testmultiplegenomes.RAST.CDS.2633

44. IMP L aspartate ligase GDP forming, EC 6.3.4.4
   GTP + L-Aspartate + IMP -> 2 H+ + Phosphate + GDP + N6-(1,2-Dicarboxyethyl)-AMP  (cytosol)
   Genes: Sphingomonas_sp._MAG_01__testmultiplegenomes.RAST.CDS.3516

45. ADP ribose ribophosphohydrolase, EC 3.6.1.-, 3.6.1.13, 3.6.1.21
   H2O + ADPribose -> 2 H+ + AMP + Alpha-D-Ribose 5-phosphate  (cytosol)
   Genes: Sphingomonas_sp._MAG_01__testmultiplegenomes.RAST.CDS.1720

46. Adenosine aminohydrolase, EC 3.5.4.4
   H2O + H+ + Adenosine -> Ammonium + Inosine  (cytosol)
   Genes: Sphingomonas_sp._MAG_01__testmultiplegenomes.RAST.CDS.1857

47. hypoxanthine NAD plus oxidoreductase, EC 1.17.1.4
   H2O + NAD+ + Hypoxanthine <-> H+ + NADH + Xanthine  (cytosol)
   Genes: Sphingomonas_sp._MAG_01__testmultiplegenomes.RAST.CDS.674 or Sphingomonas_sp._MAG_01__testmultiplegenomes.RAST.CDS.3120 or Sphingomonas_sp._MAG_01__testmultiplegenomes.RAST.CDS.709

48. xanthine NAD plus oxidoreductase, EC 1.1.1.204, 1.17.1.4
   H2O + NAD+ + Xanthine -> H+ + NADH + Urate  (cytosol)
   Genes: Sphingomonas_sp._MAG_01__testmultiplegenomes.RAST.CDS.674 or Sphingomonas_sp._MAG_01__testmultiplegenomes.RAST.CDS.3120 or Sphingomonas_sp._MAG_01__testmultiplegenomes.RAST.CDS.709

49. 2 Deoxyadenosine 5 monophosphate phosphohydrolase, EC 3.1.3.5
   H2O + DAMP -> Phosphate + Deoxyadenosine  (cytosol)
   Genes: Sphingomonas_sp._MAG_01__testmultiplegenomes.RAST.CDS.1505 or Sphingomonas_sp._MAG_01__testmultiplegenomes.RAST.CDS.3535

50. Deoxyadenosine aminohydrolase, EC 3.5.4.4
   H2O + H+ + Deoxyadenosine -> Ammonium + Deoxyinosine  (cytosol)
   Genes: Sphingomonas_sp._MAG_01__testmultiplegenomes.RAST.CDS.1857

51. XTP pyrophosphohydrolase, EC 3.6.1.-, 3.6.1.19, 3.6.1.66
   H2O + XTP -> 2 H+ + Diphosphate + Xanthosine 5'-phosphate  (cytosol)
   Genes: Sphingomonas_sp._MAG_01__testmultiplegenomes.RAST.CDS.3159

52. ATP dIDP phosphotransferase, EC 2.7.4.6
   ATP + DIDP; 2'-deoxyinosine-5'-diphosphate(3-) <-> ADP + DITP(4-)  (cytosol)
   Genes: Sphingomonas_sp._MAG_01__testmultiplegenomes.RAST.CDS.729

53. 2 Deoxyinosine 5 triphosphate pyrophosphohydrolase, EC 3.6.1.-, 3.6.1.19
   H2O + DITP(4-) -> 2 H+ + Diphosphate + DIMP C10H12N4O7P  (cytosol)
   Genes: Sphingomonas_sp._MAG_01__testmultiplegenomes.RAST.CDS.3159

54. 5 hydroxyisourate amidohydrolase, EC 3.5.2.17
   H2O + 5-Hydroxyisourate -> H+ + 5hxudidzcba  (cytosol)
   Genes: Sphingomonas_sp._MAG_01__testmultiplegenomes.RAST.CDS.862

55. R06605
   5hxudidzcba -> CO2 + alltn_R  (cytosol)
   Genes: unknown gene

56. 2 Deoxyadenosine 5 diphosphate oxidized thioredoxin 2 oxidoreductase, EC 1.17.4.1
   ADP + Reduced thioredoxin -> H2O + DADP + Oxidized thioredoxin  (cytosol)
   Genes: Sphingomonas_sp._MAG_01__testmultiplegenomes.RAST.CDS.72

57. 2 Deoxyguanosine 5 diphosphate oxidized thioredoxin 2 oxidoreductase, EC 1.17.4.1
   GDP + Reduced thioredoxin -> H2O + DGDP + Oxidized thioredoxin  (cytosol)
   Genes: Sphingomonas_sp._MAG_01__testmultiplegenomes.RAST.CDS.523 or Sphingomonas_sp._MAG_01__testmultiplegenomes.RAST.CDS.72

Subsystem: Purine metabolism